Biosynthesis of siderophore group nonribosomal peptides in Lactobacillus crispatus (strain ST1)
Subsystem of Path2Models BMID000000140702, a genome-scale metabolic model of Lactobacillus crispatus (strain ST1). It holds 3 reactions and 1 gene.
The model assigns no subsystems; reactions are grouped by the KEGG pathway of their KEGG reaction, so a group may be only a fragment of its pathway. Arrows are two-way because the pipeline did not curate directions.

1. 2,3-dihydro-2,3-dihydroxybenzoate:NAD+ oxidoreductase, EC 1.3.1.28
   H(+) + NADH(2-) + 2,3-dihydroxybenzoate <=> 2,3-dihydroxy-2,3-dihydrobenzoate + NAD(+)  (intracellular)

2. Isochorismate pyruvate-hydrolase, EC 3.3.2.1
   H2O + isochorismate(2-) <=> 2,3-dihydroxy-2,3-dihydrobenzoate + pyruvate  (intracellular)
   Genes: MetaCyc_GIX1_1217_MONOMER

3. chorismate hydroxymutase, EC 5.4.4.2, 5.4.99.6
   chorismate(2-) <=> isochorismate(2-)  (intracellular)